One subsystem of Lactobacillus acidipiscis strain ACA-DC 1533 (Tjmoutinho/Lactobacillus), a genome-scale metabolic model of Ligilactobacillus acidipiscis: 3 reactions and 3 genes.
The model file names no subsystems; reactions are grouped by the subsystem or pathway that their identifiers have in BiGG, VMH, KEGG or MetaCyc, so a group may be only a fragment of its pathway.

1. N-Acetyl-beta-alanine amidohydrolase, EC 3.5.1.21
   H2O + N-Acetyl-beta-alanine <=> Acetate + beta-Alanine  (cytosol)
   Genes: 89059_._5_._peg_._837

2. 3-Hydroxypropionyl-CoA hydro-lyase, EC 4.2.1.116, 4.2.1.17
   3-Hydroxypropanoyl-CoA <=> H2O + Acrylyl-CoA  (cytosol)
   Genes: 89059_._5_._peg_._111

3. beta-alanyl-CoA ammonia-lyase (acryloyl-CoA-forming), EC 4.3.1.6
   beta-Alanyl-CoA <=> NH3 + Acrylyl-CoA  (cytosol)
   Genes: 89059_._5_._peg_._2451

Genes: 89059_._5_._peg_._837, 89059_._5_._peg_._111, 89059_._5_._peg_._2451

Subsystem: beta-Alanine metabolism